One subsystem of KBase model GCF_000009125.1, a genome-scale metabolic model of Ralstonia pseudosolanacearum GMI1000: 36 reactions and 19 genes.
The model file names no subsystems; reactions are grouped by the subsystem or pathway that their identifiers have in BiGG, VMH, KEGG or MetaCyc, so a group may be only a fragment of its pathway.

reaction | equation | compartment | EC | gene rule | PMID
Butyryl-[acyl-carrier protein]:malonyl-CoA C-acyltransferase(decarboxylating, oxoacyl- and enoyl-reducing and thioester-hydrolysing) | NADPH + 2 H+ + But-2-enoyl-[acyl-carrier protein] => NADP + Butyryl-ACP | cytosol | 1.3.1.10 | RS_RS18610 | -
butyryl-[acyl-carrier protein]:malonyl-[acyl-carrier-protein] C-acyltransferase (decarboxylating) | Butyryl-ACP + Malonyl-acyl-carrierprotein- => CO2 + 3-Oxohexanoyl-[acp] + ACP | cytosol | 2.3.1.179, 2.3.1.180, 2.3.1.41 | (RS_RS05220 and RS_RS05200) or RS_RS18870 | -
(3R)-3-Hydroxyhexanoyl-[acyl-carrier-protein]:NADP+ oxidoreductase | NADP + D-3-Hydroxyhexanoyl-[acp] <=> NADPH + 3-Oxohexanoyl-[acp] | cytosol | 1.1.1.100, 2.3.1.85, 2.3.1.86 | RS_RS05210 and RS_RS10970 and RS_RS02680 and RS_RS08905 | -
[Acyl-carrier-protein] acetyltransferase | CoA + H+ + hexadecanoyl-acp <=> Palmitoyl-CoA + ACP | cytosol | - | RS_RS05205 | -
Malonyl-CoA:[acyl-carrier-protein] S-malonyltransferase | H+ + Malonyl-CoA + ACP <=> CoA + Malonyl-acyl-carrierprotein- | cytosol | 2.3.1.39, 2.3.1.85, 2.3.1.86 | RS_RS05205 | -
hexanoyl-[acyl-carrier protein]:malonyl-[acyl-carrier-protein] C-acyltransferase (decarboxylating) | H+ + Hexanoyl-ACP + Malonyl-acyl-carrierprotein- => CO2 + 3-oxooctanoyl-acp + ACP | cytosol | 2.3.1.179, 2.3.1.180, 2.3.1.41 | (RS_RS05220 and RS_RS05200) or RS_RS18870 | -
(3R)-3-Hydroxyoctanoyl-[acyl-carrier-protein]:NADP+ oxidoreductase | NADP + (R)-3-Hydroxyoctanoyl-[acyl-carrier protein] <=> NADPH + H+ + 3-oxooctanoyl-acp | cytosol | 1.1.1.100, 2.3.1.85, 2.3.1.86 | RS_RS05210 and RS_RS10970 and RS_RS02680 and RS_RS08905 | -
acetyl-CoA:[acyl-carrier-protein] S-acetyltransferase | Acetyl-CoA + ACP <=> CoA + Acetyl-ACP | cytosol | 2.3.1.179, 2.3.1.180, 2.3.1.38 | RS_RS05220 and RS_RS05200 | -
Acyl-[acyl-carrier-protein]:malonyl-[acyl-carrier-protein] C-acyltransferase (decarboxylating) | Malonyl-acyl-carrierprotein- + Acetyl-ACP => CO2 + Acetoacetyl-ACP + ACP | cytosol | 2.3.1.179, 2.3.1.180, 2.3.1.41 | (RS_RS05220 and RS_RS05200) or RS_RS18870 | -
(3R)-3-Hydroxybutanoyl-[acyl-carrier protein]:NADP+ oxidoreductase | NADP + (R)-3-Hydroxybutanoyl-[acyl-carrier protein] <=> NADPH + Acetoacetyl-ACP | cytosol | 1.1.1.100, 2.3.1.85, 2.3.1.86 | RS_RS05210 and RS_RS10970 and RS_RS02680 and RS_RS08905 | -
fatty-acyl-ACP synthase (n-C14:0ACP), mitochondrial | H2O + 2 NADP + CO2 + Myristoyl-ACP + ACP => 2 NADPH + 2 H+ + Dodecanoyl-ACP + Malonyl-acyl-carrierprotein- | cytosol | - | - | -
dodecanoyl-[acyl-carrier-protein]:malonyl-[acyl-carrier-protein] C-acyltransferase (decarboxylating) | Dodecanoyl-ACP + Malonyl-acyl-carrierprotein- => CO2 + 3-oxotetradecanoyl-acp + ACP | cytosol | 2.3.1.179, 2.3.1.180, 2.3.1.41 | (RS_RS05220 and RS_RS05200) or RS_RS18870 | -
(3R)-3-Hydroxytetradecanoyl-[acyl-carrier-protein]:NADP+ oxidoreductase | NADP + HMA <=> NADPH + 3-oxotetradecanoyl-acp | cytosol | 1.1.1.100, 2.3.1.85, 2.3.1.86 | RS_RS05210 and RS_RS10970 and RS_RS02680 and RS_RS08905 | -
Decanoyl-[acyl-carrier protein]:malonyl-[acyl-carrier-protein] C-acyltransferase (decarboxylating) | Decanoyl-ACP + Malonyl-acyl-carrierprotein- => CO2 + 3-oxododecanoyl-acp + ACP | cytosol | 2.3.1.179, 2.3.1.180, 2.3.1.41 | (RS_RS05220 and RS_RS05200) or RS_RS18870 | -
(3R)-3-Hydroxydodecanoyl-[acyl-carrier-protein]:NADP+ oxidoreductase | NADP + D-3-Hydroxydodecanoyl-[acp] <=> NADPH + 3-oxododecanoyl-acp | cytosol | 1.1.1.100, 2.3.1.85, 2.3.1.86 | RS_RS05210 and RS_RS10970 and RS_RS02680 and RS_RS08905 | -
Tetradecanoyl-[acyl-carrier protein]:malonyl-[acyl-carrier-protein] C-acyltransferase (decarboxylating) | Myristoyl-ACP + Malonyl-acyl-carrierprotein- => CO2 + 3-oxohexadecanoyl-acp + ACP | cytosol | 2.3.1.179, 2.3.1.180, 2.3.1.41 | (RS_RS05220 and RS_RS05200) or RS_RS18870 | -
(3R)-3-Hydroxypalmitoyl-[acyl-carrier-protein]:NADP+ oxidoreductase | NADP + R-3-hydroxypalmitoyl-acyl-carrierprotein- <=> NADPH + 3-oxohexadecanoyl-acp | cytosol | 1.1.1.100, 2.3.1.85, 2.3.1.86 | RS_RS05210 and RS_RS10970 and RS_RS02680 and RS_RS08905 | -
Octanoyl-[acyl-carrier protein]:malonyl-[acyl-carrier-protein] C-acyltransferase (decarboxylating) | Octanoyl-ACP + Malonyl-acyl-carrierprotein- => CO2 + 3-oxodecanoyl-acp + ACP | cytosol | 2.3.1.179, 2.3.1.180, 2.3.1.41 | (RS_RS05220 and RS_RS05200) or RS_RS18870 | -
(3R)-3-Hydroxydecanoyl-[acyl-carrier-protein]:NADP+ oxidoreductase | NADP + (R)-3-Hydroxydecanoyl-[acyl-carrier protein] <=> NADPH + H+ + 3-oxodecanoyl-acp | cytosol | 1.1.1.100, 2.3.1.85, 2.3.1.86 | RS_RS05210 and RS_RS10970 and RS_RS02680 and RS_RS08905 | -
biotin-carboxyl-carrier-protein:carbon-dioxide ligase (ADP-forming) | ATP + H2CO3 + Holo-[carboxylase] <=> ADP + Phosphate + H+ + Carboxybiotin-carboxyl-carrier protein | cytosol | 6.3.4.14 | RS_RS21605 and RS_RS13935 and RS_RS21625 and RS_RS21620 and RS_RS13940 | -
Dodecanoyl-[acyl-carrier protein]:malonyl-CoA C-acyltransferase(decarboxylating, oxoacyl- and enoyl-reducing) | NADH + 2 H+ + (2E)-Dodecenoyl-[acp] => NAD + Dodecanoyl-ACP | cytosol | 1.3.1.9, 2.3.1.86 | RS_RS05845 | -
Tetradecanoyl-[acyl-carrier protein]:malonyl-CoA C-acyltransferase(decarboxylating, oxoacyl- and enoyl-reducing and thioester-hydrolysing) | NADPH + 2 H+ + (2E)-Tetradecenoyl-[acp] => NADP + Myristoyl-ACP | cytosol | 1.3.1.10, 2.3.1.85 | RS_RS18610 | -
Decanoyl-[acyl-carrier protein]:malonyl-CoA C-acyltransferase(decarboxylating, oxoacyl- and enoyl-reducing) | NADH + 2 H+ + (2E)-Decenoyl-[acp] => NAD + Decanoyl-ACP | cytosol | 1.3.1.9, 2.3.1.86 | RS_RS05845 | -
Decanoyl-[acyl-carrier protein]:malonyl-CoA C-acyltransferase(decarboxylating, oxoacyl- and enoyl-reducing and thioester-hydrolysing) | NADPH + 2 H+ + (2E)-Decenoyl-[acp] => NADP + Decanoyl-ACP | cytosol | 1.3.1.10, 2.3.1.85 | RS_RS18610 | -
Butyryl-[acyl-carrier protein]:malonyl-CoA C-acyltransferase(decarboxylating, oxoacyl- and enoyl-reducing) | NADH + 2 H+ + But-2-enoyl-[acyl-carrier protein] => NAD + Butyryl-ACP | cytosol | 1.3.1.9, 2.3.1.86 | RS_RS05845 | -
rxn07579 | NADH + H+ + (2E)-Octadecenoyl-[acp] <=> NAD + Stearoyl-[acyl-carrier protein] | cytosol | 1.3.1.-, 1.3.1.9 | RS_RS05845 | -
fatty-acid--CoA ligase (hexadecenoate), peroxisomal | ATP + CoA + hexadecenoate => PPi + AMP + Hexadecenoyl-CoA | cytosol | - | RS_RS14290 and RS_RS02190 and RS_RS20875 and RS_RS17935 | -
Hexanoyl-[acyl-carrier protein]:oxoacyl- and enoyl-reducing and thioester-hydrolysing) | NADPH + H+ + (2E)-Hexenoyl-[acp] => NADP + Hexanoyl-ACP | cytosol | 1.3.1.10, 1.3.1.39, 2.3.1.85 | RS_RS18610 | -
Octanoyl-[acyl-carrier protein]:malonyl-CoA C-acyltransferase(decarboxylating, oxoacyl- and enoyl-reducing) | NADH + H+ + (2E)-Octenoyl-[acp] => NAD + Octanoyl-ACP | cytosol | 1.3.1.9, 2.3.1.86 | RS_RS05845 | -
Palmitate:CoA ligase (AMP-forming) | ATP + CoA + Palmitate => PPi + AMP + H+ + Palmitoyl-CoA | cytosol | 6.2.1.3 | RS_RS14290 and RS_RS02190 and RS_RS20875 and RS_RS17935 | -
Hexadecanoyl-[acyl-carrier protein:malonyl-CoA C-acyltransferase(decarboxylating, oxoacyl- and enoyl-reducing and thioester-hydrolysing) | NADPH + H+ + (2E)-Hexadecenoyl-[acp] => NADP + hexadecanoyl-acp | cytosol | 1.3.1.10, 2.3.1.85 | RS_RS18610 | -
Dodecanoyl-[acyl-carrier protein]: malonyl-CoA C-acyltransferase(decarboxylating, oxoacyl- and enoyl-reducing and thioester-hydrolysing) | NADPH + 2 H+ + (2E)-Dodecenoyl-[acp] => NADP + Dodecanoyl-ACP | cytosol | 1.3.1.10, 1.3.1.39, 2.3.1.85 | RS_RS18610 | -
Hexadecanoyl-[acyl-carrier protein]:malonyl-CoA C-acyltransferase(decarboxylating, oxoacyl- and enoyl-reducing) | NADH + H+ + (2E)-Hexadecenoyl-[acp] => NAD + hexadecanoyl-acp | cytosol | 1.3.1.9, 2.3.1.86 | RS_RS05845 | -
Tetradecanoyl-[acyl-carrier protein]:malonyl-CoA C-acyltransferase(decarboxylating, oxoacyl- and enoyl-reducing) | NADH + 2 H+ + (2E)-Tetradecenoyl-[acp] => NAD + Myristoyl-ACP | cytosol | 1.3.1.9, 2.3.1.86 | RS_RS05845 | -
Octanoyl-[acyl-carrier protein]:malonyl-CoA C-acyltransferase(decarboxylating, oxoacyl- and enoyl-reducing and thioester-hydrolysing) | NADPH + H+ + (2E)-Octenoyl-[acp] => NADP + Octanoyl-ACP | cytosol | 1.3.1.10, 1.3.1.39, 2.3.1.85 | RS_RS18610 | -
Hexanoyl-[acyl-carrier protein]:malonyl-CoA C-acyltransferase(decarboxylating, oxoacyl- and enoyl-reducing) | NADH + H+ + (2E)-Hexenoyl-[acp] => NAD + Hexanoyl-ACP | cytosol | 1.3.1.9, 2.3.1.86 | RS_RS05845 | -

Subsystem: Fatty acid biosynthesis